Fatty acid biosynthesis in Gardnerella vaginalis
Subsystem of 2702.152 (emmamglass/bacterialvaginosis_interactions), a genome-scale metabolic model of Gardnerella vaginalis. It holds 33 reactions and 6 genes.
The model file names no subsystems; reactions are grouped by the subsystem or pathway that their identifiers have in BiGG, VMH, KEGG or MetaCyc, so a group may be only a fragment of its pathway.
The model names genes by KEGG entries, such as dwd:DSCW_59060. These are probably homologs, not this organism's own genes.

1. (3R)-3-Hydroxypalmitoyl-[acyl-carrier-protein]:NADP+ oxidoreductase (rxn31257_c), EC 1.1.1.100, 2.3.1.85, 2.3.1.86
   R-3-hydroxypalmitoyl-acyl-carrierprotein- + NADP + 2 H+ <-> 3-oxohexadecanoyl-acp + NADPH  (cytosol)
   Genes: dwd:DSCW_59060 or gvg:HMPREF0421_21228

2. 3-oxoacyl-[acyl-carrier-protein] synthase (rxn31276_c), EC 2.3.1.179, 2.3.1.180, 2.3.1.41
   Myristoyl-ACP + Malonyl-acyl-carrierprotein- <-> CO2 + 3-oxohexadecanoyl-acp + ACP  (cytosol)
   Genes: gvg:HMPREF0421_21228

3. Acetoacetyl-[Acyl-Carrier Protein] Synthase (rxn37965_c), EC 2.3.1.179, 2.3.1.180, 2.3.1.41
   Acetyl-ACP + Malonyl-acyl-carrierprotein- <-> CO2 + Acetoacetyl-ACP + ACP  (cytosol)
   Genes: gvg:HMPREF0421_21228

4. (3R)-3-Hydroxybutanoyl-[acyl-carrier protein]:NADP+ oxidoreductase (rxn31254_c), EC 1.1.1.100, 2.3.1.85, 2.3.1.86
   (R)-3-Hydroxybutanoyl-[acyl-carrier protein] + NADP <-> Acetoacetyl-ACP + NADPH  (cytosol)
   Genes: dwd:DSCW_59060 or gvg:HMPREF0421_21228

5. 3-Oxoacyl-[Acyl-Carrier-Protein] Synthase Homolog (rxn30096_c), EC 2.3.1.-, 2.3.1.179, 2.3.1.41
   hexadecanoyl-acp + H+ + Malonyl-acyl-carrierprotein- <-> 3-Oxostearoyl-[acp] + CO2 + ACP  (cytosol)
   Genes: gvg:HMPREF0421_21228

6. Beta-Ketoacyl-Acp Synthetase (rxn38490_c), EC 2.3.1.179, 2.3.1.180, 2.3.1.41
   Dodecanoyl-ACP + Malonyl-acyl-carrierprotein- <-> CO2 + 3-oxotetradecanoyl-acp + ACP  (cytosol)
   Genes: gvg:HMPREF0421_21228

7. 3-Oxo-Meristoyl-[Acyl-Carrier Protein] Reductase (rxn38492_c), EC 1.1.1.100, 2.3.1.85, 2.3.1.86
   HMA + NADP <-> 3-oxotetradecanoyl-acp + NADPH  (cytosol)
   Genes: dwd:DSCW_59060 or gvg:HMPREF0421_21228

8. 3-oxo-dodecanoyl-[acyl-carrier protein] synthase (rxn38487_c), EC 2.3.1.179, 2.3.1.180, 2.3.1.41
   Decanoyl-ACP + Malonyl-acyl-carrierprotein- <-> CO2 + 3-oxododecanoyl-acp + ACP  (cytosol)
   Genes: gvg:HMPREF0421_21228

9. 3-Oxo-Dodecanoyl-[Acyl-Carrier Protein] Reductase (rxn38489_c), EC 1.1.1.100, 2.3.1.85, 2.3.1.86
   D-3-Hydroxydodecanoyl-[acp] + NADP <-> 3-oxododecanoyl-acp + NADPH  (cytosol)
   Genes: dwd:DSCW_59060 or gvg:HMPREF0421_21228

10. FabD (rxn30156_c), EC 2.3.1.39, 2.3.1.85, 2.3.1.86
   Malonyl-CoA + H+ + ACP <-> CoA + Malonyl-acyl-carrierprotein-  (cytosol)
   Genes: gvg:HMPREF0421_21228

11. 3-oxo-decanoyl-[acyl-carrier protein] synthase (rxn38486_c), EC 2.3.1.179, 2.3.1.180, 2.3.1.41
   Octanoyl-ACP + Malonyl-acyl-carrierprotein- <-> CO2 + 3-oxodecanoyl-acp + ACP  (cytosol)
   Genes: gvg:HMPREF0421_21228

12. (3R)-3-Hydroxydecanoyl-[acyl-carrier-protein]:NADP+ oxidoreductase (rxn31255_c), EC 1.1.1.100, 2.3.1.85, 2.3.1.86
   (R)-3-Hydroxydecanoyl-[acyl-carrier protein] + NADP <-> 3-oxodecanoyl-acp + NADPH + H+  (cytosol)
   Genes: dwd:DSCW_59060 or gvg:HMPREF0421_21228

13. 3-oxoacyl-[acyl-carrier-protein] synthase III, beta-ketoacyl-ACP synthase III / 3-ketoacyl-acyl carrier protein synthase III (KAS III) (rxn31225_c), EC 2.3.1.179, 2.3.1.180, 2.3.1.38
   Acetyl-CoA + ACP <-> CoA + Acetyl-ACP  (cytosol)
   Genes: gvg:HMPREF0421_21228

14. 3-oxo-hexanoyl-[acyl-carrier protein] synthase (rxn38482_c), EC 2.3.1.179, 2.3.1.180, 2.3.1.41
   Butyryl-ACP + Malonyl-acyl-carrierprotein- <-> CO2 + 3-Oxohexanoyl-[acp] + ACP  (cytosol)
   Genes: gvg:HMPREF0421_21228

15. 3-Hydroxyhexanoyl-[Acyl-Carrier Protein] Reductase (rxn38484_c), EC 1.1.1.100, 2.3.1.85, 2.3.1.86
   D-3-Hydroxyhexanoyl-[acp] + NADP <-> 3-Oxohexanoyl-[acp] + NADPH  (cytosol)
   Genes: dwd:DSCW_59060 or gvg:HMPREF0421_21228

16. 3-oxo-octanoyl-[acyl-carrier protein] synthase (rxn38485_c), EC 2.3.1.179, 2.3.1.180, 2.3.1.41
   H+ + Hexanoyl-ACP + Malonyl-acyl-carrierprotein- <-> CO2 + 3-oxooctanoyl-acp + ACP  (cytosol)
   Genes: gvg:HMPREF0421_21228

17. (3R)-3-Hydroxyoctanoyl-[acyl-carrier-protein]:NADP+ oxidoreductase (rxn31256_c), EC 1.1.1.100, 2.3.1.85, 2.3.1.86
   (R)-3-Hydroxyoctanoyl-[acyl-carrier protein] + NADP <-> 3-oxooctanoyl-acp + NADPH + H+  (cytosol)
   Genes: dwd:DSCW_59060 or gvg:HMPREF0421_21228

18. Acyl-Coenzyme A Ligase (rxn37337_c), EC 6.2.1.3
   Palmitate + ATP + CoA -> Palmitoyl-CoA + PPi + AMP + H+  (cytosol)
   Genes: gvg:HMPREF0421_20805 or gvh:HMPREF9231_0834 or gvh:HMPREF9231_0620

19. Trans Dodec-2-Enoyl-[Acp] Reductase (rxn25749_c), EC 1.3.1.9, 2.3.1.86
   Dodecanoyl-ACP + NAD <-> (2E)-Dodecenoyl-[acp] + NADH + 2 H+  (cytosol)
   Genes: gvg:HMPREF0421_21228

20. Fatty-Acid Synthase (rxn31325_c), EC 2.3.1.85, 2.3.1.86, 4.2.1.58
   D-3-Hydroxydodecanoyl-[acp] <-> H2O + (2E)-Dodecenoyl-[acp]  (cytosol)
   Genes: gvg:HMPREF0421_21228

21. 2enoyl-acp reductase (c10:0) (rxn31272_c), EC 1.3.1.9, 2.3.1.86
   Decanoyl-ACP + NAD <-> (2E)-Decenoyl-[acp] + NADH + 2 H+  (cytosol)
   Genes: gvg:HMPREF0421_21228

22. Fatty-Acid Synthase (rxn31324_c), EC 2.3.1.85, 2.3.1.86, 4.2.1.58
   (R)-3-Hydroxydecanoyl-[acyl-carrier protein] <-> H2O + H+ + (2E)-Decenoyl-[acp]  (cytosol)
   Genes: gvg:HMPREF0421_21228

23. Fatty-Acid Synthase (rxn31323_c), EC 2.3.1.85, 2.3.1.86, 4.2.1.58
   (R)-3-Hydroxyoctanoyl-[acyl-carrier protein] <-> (2E)-Octenoyl-[acp] + H2O  (cytosol)
   Genes: gvg:HMPREF0421_21228

24. Trans Oct-2-Enoyl-[Acp] Reductase (rxn25746_c), EC 1.3.1.9, 2.3.1.86
   Octanoyl-ACP + NAD <-> NADH + H+ + (2E)-Octenoyl-[acp]  (cytosol)
   Genes: gvg:HMPREF0421_21228

25. Fatty-Acid Synthase (rxn31326_c), EC 2.3.1.85, 2.3.1.86, 4.2.1.59
   HMA <-> (2E)-Tetradecenoyl-[acp] + H2O  (cytosol)
   Genes: gvg:HMPREF0421_21228

26. C-acyltransferase(decarboxylating, oxoacyl- and enoyl-reducing) (rxn31275_c), EC 1.3.1.9, 2.3.1.86
   NAD + Myristoyl-ACP <-> NADH + 2 H+ + (2E)-Tetradecenoyl-[acp]  (cytosol)
   Genes: gvg:HMPREF0421_21228

27. 2enoyl-acp reductase (c16:0) (rxn31277_c), EC 1.3.1.9, 2.3.1.86
   NAD + hexadecanoyl-acp <-> (2E)-Hexadecenoyl-[acp] + NADH + H+  (cytosol)
   Genes: gvg:HMPREF0421_21228

28. Fatty-Acid Synthase (rxn31327_c), EC 2.3.1.85, 2.3.1.86, 4.2.1.61
   2 H+ + R-3-hydroxypalmitoyl-acyl-carrierprotein- <-> H2O + (2E)-Hexadecenoyl-[acp]  (cytosol)
   Genes: gvg:HMPREF0421_21228

29. Trans Hex-2-Enoyl-[Acp]-Reductase (rxn25745_c), EC 1.3.1.9, 2.3.1.86
   Hexanoyl-ACP + NAD <-> (2E)-Hexenoyl-[acp] + NADH + H+  (cytosol)
   Genes: gvg:HMPREF0421_21228

30. Fatty-Acid Synthase (rxn31322_c), EC 2.3.1.85, 2.3.1.86, 4.2.1.58
   D-3-Hydroxyhexanoyl-[acp] <-> H2O + (2E)-Hexenoyl-[acp]  (cytosol)
   Genes: gvg:HMPREF0421_21228

31. 2enoyl-acp reductase (c4:0) (rxn31253_c), EC 1.3.1.9, 2.3.1.86
   Butyryl-ACP + NAD <-> But-2-enoyl-[acyl-carrier protein] + NADH + 2 H+  (cytosol)
   Genes: gvg:HMPREF0421_21228

32. Crotonoyl-[Acyl-Carrier-Protein] Hydratase (rxn31321_c), EC 4.2.1.58
   (R)-3-Hydroxybutanoyl-[acyl-carrier protein] <-> H2O + But-2-enoyl-[acyl-carrier protein]  (cytosol)
   Genes: gvg:HMPREF0421_21228

33. ACCOACr (rxn38011_c), EC 6.4.1.2
   ATP + Acetyl-CoA + H2CO3 -> ADP + Phosphate + H+ + Malonyl-CoA  (cytosol)
   Genes: gvg:HMPREF0421_21230